Cardiolipin Biosynthesis CL(18:1(11Z)/20:0/20:1(11Z)/22:0) (SMP0099668, PW100691)

Organism: Drosophila melanogaster
Category: Metabolite Pathway / Metabolic

Summary:
Cardiolipin (CL) is an important component of the inner mitochondrial membrane where it constitutes about 20% of the total lipid composition. It is essential for the optimal function of numerous enzymes that are involved in mitochondrial energy metabolism (Wikipedia). Cardiolipin biosynthesis occurs mainly in the mitochondria, but there also exists an alternative synthesis route for CDP-diacylglycerol that takes place in the endoplasmic reticulum. This second route may supplement this pathway. All membrane-localized enzymes are coloured dark green in the image. First, dihydroxyacetone phosphate (or glycerone phosphate) from glycolysis is used by the cytosolic enzyme glycerol-3-phosphate dehydrogenase [NAD(+)] to synthesize sn-glycerol 3-phosphate. Second, the mitochondrial outer membrane enzyme glycerol-3-phosphate acyltransferase esterifies an acyl-group to the sn-1 position of sn-glycerol 3-phosphate to form 1-acyl-sn-glycerol 3-phosphate (lysophosphatidic acid or LPA). Third, the enzyme 1-acyl-sn-glycerol-3-phosphate acyltransferase converts LPA into phosphatidic acid (PA or 1,2-diacyl-sn-glycerol 3-phosphate) by esterifying an acyl-group to the sn-2 position of the glycerol backbone. PA is then transferred to the inner mitochondrial membrane to continue cardiolipin synthesis. Fourth, magnesium-dependent phosphatidate cytidylyltransferase catalyzes the conversion of PA into CDP-diacylglycerol. Fifth, CDP-diacylglycerol--glycerol-3-phosphate 3-phosphatidyltransferase synthesizes phosphatidylglycerophosphate (PGP). Sixth, phosphatidylglycerophosphatase and protein-tyrosine phosphatase dephosphorylates PGP to form phosphatidylglycerol (PG). Last, cardiolipin synthase catalyzes the synthesis of cardiolipin by transferring a phosphatidyl group from a second CDP-diacylglycerol to PG. It requires a divalent metal cation cofactor.

Proteins:
Phosphatidate cytidylyltransferase (CdsA-RA, B6IDT4); BcDNA.GH07066 (mino, Q9Y137); 1-acyl-sn-glycerol-3-phosphate acyltransferase (Agpat1, Q9VYJ4); Glycerol-3-phosphate dehydrogenase [NAD(+)], cytoplasmic (Gpdh, Q9VML0); CDP-diacylglycerol--glycerol-3-phosphate 3-phosphatidyltransferase (PL D, Q9VE36); Phosphatidylglycerophosphatase and protein-tyrosine phosphatase 1 (PTPMT1, Q9VCI6); Probable cardiolipin synthase (CMP-forming) (CLS, Q9VBN4)

Metabolites:
CDP-DG(18:1(11Z)/20:0); CDP-DG(20:1(11Z)/22:0); CL(18:1(11Z)/20:0/20:1(11Z)/22:0); Coenzyme A; Cytidine monophosphate; Cytidine triphosphate; Dihydroxyacetone phosphate; Eicosanoyl-CoA; Glycerol 3-phosphate; Hydrogen Ion; LPA(18:1(11Z)/0:0); NAD; NADH; PA(18:1(11Z)/20:0); PG(18:1(11Z)/20:0); PGP(18:1(11Z)/20:0); Phosphate; Pyrophosphate; Water; cis-Vaccenoyl-CoA

Reactions and transport:
1. NADH + Dihydroxyacetone phosphate + Hydrogen Ion => NAD + Glycerol 3-phosphate; catalysed by Glycerol-3-phosphate dehydrogenase [NAD(+)], cytoplasmic (Gpdh)
2. Glycerol 3-phosphate + cis-Vaccenoyl-CoA => Coenzyme A + LPA(18:1(11Z)/0:0); catalysed by BcDNA.GH07066 (mino)
3. Eicosanoyl-CoA + LPA(18:1(11Z)/0:0) => Coenzyme A + PA(18:1(11Z)/20:0); catalysed by 1-acyl-sn-glycerol-3-phosphate acyltransferase (Agpat1)
4. Transport: PA(18:1(11Z)/20:0) [Mitochondrial Outer Membrane] => PA(18:1(11Z)/20:0) [Mitochondrial Inner Membrane]
5. Cytidine triphosphate + PA(18:1(11Z)/20:0) => Pyrophosphate + CDP-DG(18:1(11Z)/20:0); catalysed by Phosphatidate cytidylyltransferase (CdsA-RA); EC 2.7.7.41
6. CDP-DG(18:1(11Z)/20:0) + Glycerol 3-phosphate => Cytidine monophosphate + PGP(18:1(11Z)/20:0); catalysed by CDP-diacylglycerol--glycerol-3-phosphate 3-phosphatidyltransferase (PL D); EC 2.7.8.5
7. Water + PGP(18:1(11Z)/20:0) => PG(18:1(11Z)/20:0) + Phosphate; catalysed by Phosphatidylglycerophosphatase and protein-tyrosine phosphatase 1 (PTPMT1)
8. PG(18:1(11Z)/20:0) + CDP-DG(20:1(11Z)/22:0) => Cytidine monophosphate + CL(18:1(11Z)/20:0/20:1(11Z)/22:0); catalysed by Probable cardiolipin synthase (CMP-forming) (CLS)

Linked pathways:
Glycolysis via Dihydroxyacetone phosphate

References:
PMID 21676256, PMID 22409430, PMID 21985965, PMID 10731132, PMID 12537568, PMID 12537572